Nucleotide Salvage Pathway in Limosilactobacillus reuteri
Subsystem of Lreu_LR2 (Lactobacillus_reuteri_MM41A_GEM), a genome-scale metabolic model of Limosilactobacillus reuteri. It holds 89 reactions and 74 genes.
The model file names no subsystems; reactions are grouped by the subsystem or pathway that their identifiers have in BiGG, VMH, KEGG or MetaCyc, so a group may be only a fragment of its pathway.

1. Adenylate kinase, EC 2.7.4.3
   AMP + ATP <=> 2 ADP  (cytosol)
   Genes: DKZ28_01150

2. Adentylate kinase (GTP), EC 2.7.4.10, 2.7.4.4
   AMP + GTP <=> ADP + GDP  (cytosol)
   Genes: DKZ28_01150

3. Adentylate kinase (ITP)
   AMP + ITP <=> ADP + IDP  (cytosol)
   Genes: DKZ28_01150

4. ADPribose diphosphatase, EC 3.6.1.13
   ADPribose + H2O => AMP + 2 H+ + Alpha-D-Ribose 5-phosphate  (cytosol)
   Genes: (DKZ28_01740 or LLMG_RS10755_missing) or (lp_1790_missing or lp_2762_missing or DKZ28_01740)

5. Ap4A synthetase, EC 2.7.7.-
   2 ATP + H+ => P1,P4-Bis(5'-adenosyl) tetraphosphate + Diphosphate  (cytosol)
   Genes: DKZ28_09655

6. bis(5'-nucleosyl)-tetraphosphatase, EC 3.6.1.41
   P1,P4-Bis(5'-adenosyl) tetraphosphate + H2O => 2 ADP + 2 H+  (cytosol)
   Genes: DKZ28_11820

7. Cytosine deaminase, EC 3.5.4.1
   Cytosine + H2O + H+ => Ammonium + Uracil  (cytosol)
   Genes: DKZ28_03265 or DKZ28_10920

8. Dihydrouracil dehydrogenase (NAD), EC 1.3.1.1
   5,6-dihydrouracil + Nicotinamide adenine dinucleotide <=> H+ + Nicotinamide adenine dinucleotide - reduced + Uracil  (cytosol)
   Genes: DKZ28_09315 and DKZ28_09320

9. Deoxyuridine phosphorylase, EC 2.4.2.1, 2.4.2.2, 2.4.2.3, 2.4.2.4
   Deoxyuridine + Phosphate <=> 2-Deoxy-D-ribose 1-phosphate + Uracil  (cytosol)
   Genes: DKZ28_06150 or DKZ28_06155

10. Purine-nucleoside phosphorylase (Deoxyadenosine), EC 2.4.2.1
   Deoxyadenosine + Phosphate <=> 2-Deoxy-D-ribose 1-phosphate + Adenine  (cytosol)
   Genes: DKZ28_06155

11. Purine-nucleoside phosphorylase (Deoxyguanosine), EC 2.4.2.1, 2.4.2.4
   Deoxyguanosine + Phosphate <=> 2-Deoxy-D-ribose 1-phosphate + Guanine  (cytosol)
   Genes: b2407_missing or DKZ28_06155

12. Purine-nucleoside phosphorylase (Deoxyinosine), EC 2.4.2.1, 2.4.2.4
   Deoxyinosine + Phosphate <=> 2-Deoxy-D-ribose 1-phosphate + Hypoxanthine  (cytosol)
   Genes: DKZ28_06155 or b2407_missing

13. Thymidine phosphorylase, EC 2.4.2.2, 2.4.2.4
   Phosphate + Thymidine <=> 2-Deoxy-D-ribose 1-phosphate + Thymine  (cytosol)
   Genes: DKZ28_06150

14. Hypoxanthine phosphoribosyltransferase (Hypoxanthine), EC 2.4.2.8
   Hypoxanthine + 5-Phospho-alpha-D-ribose 1-diphosphate => IMP + Diphosphate  (cytosol)
   Genes: (LLMG_RS05050_missing or DKZ28_09675) or (b0238_missing or DKZ28_08810)

15. 5'-nucleotidase (IMP), EC 3.1.3.5, 3.1.3.99
   H2O + IMP => Inosine + Phosphate  (cytosol)
   Genes: DKZ28_11075

16. Inosine hydrolase, EC 3.2.2.1, 3.2.2.2, 3.2.2.8
   H2O + Inosine => Hypoxanthine + D-Ribose  (cytosol)
   Genes: DKZ28_11625 or lp_2825_missing or DKZ28_10095

17. Purine-nucleoside phosphorylase (Inosine), EC 2.4.2.1, 2.4.2.15
   Inosine + Phosphate <=> Hypoxanthine + Alpha-D-Ribose 1-phosphate  (cytosol)
   Genes: b2407_missing or DKZ28_06155

18. Purine-nucleoside phosphorylase (Adenosine), EC 2.4.2.1
   Adenosine + Phosphate <=> Adenine + Alpha-D-Ribose 1-phosphate  (cytosol)
   Genes: DKZ28_06155

19. Adenine phosphoribosyltransferase, EC 2.4.2.7, 2.4.2.8
   Adenine + 5-Phospho-alpha-D-ribose 1-diphosphate => AMP + Diphosphate  (cytosol)
   Genes: DKZ28_05295 or (DKZ28_09675 or DKZ28_08810)

20. Purine-nucleoside phosphorylase (Guanosine), EC 2.4.2.1, 2.4.2.15
   Guanosine + Phosphate <=> Guanine + Alpha-D-Ribose 1-phosphate  (cytosol)
   Genes: b2407_missing or DKZ28_06155

21. Guanine phosphoribosyltransferase, EC 2.4.2.22, 2.4.2.7, 2.4.2.8
   Guanine + 5-Phospho-alpha-D-ribose 1-diphosphate => GMP + Diphosphate  (cytosol)
   Genes: (LLMG_RS05050_missing or DKZ28_09675) or (DKZ28_08810 or b0238_missing)

22. Guanylate kinase (GMP:ATP), EC 2.7.4.8
   ATP + GMP <=> ADP + GDP  (cytosol)
   Genes: DKZ28_04625 or DKZ28_09240

23. 5'-nucleotidase (GMP), EC 3.1.3.5
   GMP + H2O => Guanosine + Phosphate  (cytosol)
   Genes: (b2361_missing or b2744_missing or b3399_missing or DKZ28_03920) or DKZ28_11075

24. Purine-nucleoside phosphorylase (Xanthosine), EC 2.4.2.-, 2.4.2.1
   Phosphate + Xanthosine <=> Alpha-D-Ribose 1-phosphate + Xanthine  (cytosol)
   Genes: DKZ28_06155

25. pyrimidine-nucleoside phosphorylase (uracil), EC 2.4.2.2, 2.4.2.3
   Phosphate + Uridine <=> Alpha-D-Ribose 1-phosphate + Uracil  (cytosol)
   Genes: DKZ28_06150

26. Uracil phosphoribosyltransferase, EC 2.4.2.9
   5-Phospho-alpha-D-ribose 1-diphosphate + Uracil => Diphosphate + UMP  (cytosol)
   Genes: DKZ28_07335

27. 5'-nucleotidase (UMP), EC 3.1.3.5
   H2O + UMP => Phosphate + Uridine  (cytosol)
   Genes: (b4374_missing or b2744_missing or DKZ28_03920) or DKZ28_11075

28. Uridine kinase  ATPUridine, EC 2.7.1.213, 2.7.1.48
   ATP + Uridine => ADP + H+ + UMP  (cytosol)
   Genes: DKZ28_02435

29. UMP kinase, EC 2.7.4.14, 2.7.4.22, 2.7.4.4
   ATP + UMP => ADP + UDP  (cytosol)
   Genes: DKZ28_00490 or DKZ28_05165

30. Uridine kinase (GTP:Uridine), EC 2.7.1.48
   GTP + Uridine => GDP + H+ + UMP  (cytosol)
   Genes: DKZ28_02435

31. Xanthine phosphoribosyltransferase, EC 2.4.2.22, 2.4.2.8
   5-Phospho-alpha-D-ribose 1-diphosphate + Xanthine => Diphosphate + Xanthosine 5'-phosphate  (cytosol)
   Genes: DKZ28_01225

32. 5'-nucleotidase (XMP), EC 3.1.3.5
   H2O + Xanthosine 5'-phosphate => Phosphate + Xanthosine  (cytosol)
   Genes: DKZ28_11075

33. Xanthosine hydrolase, EC 3.2.2.1
   H2O + Xanthosine => D-Ribose + Xanthine  (cytosol)
   Genes: DKZ28_11625 or lp_2825_missing or DKZ28_10095

34. Cytidylate kinase (CMP), EC 2.7.4.14, 2.7.4.25
   ATP + CMP <=> ADP + CDP  (cytosol)
   Genes: DKZ28_00490

35. Nucleoside-diphosphate kinase (ATP:CDP), EC 2.7.4.6
   ATP + CDP <=> ADP + CTP  (cytosol)
   Genes: DKZ28_10040 or (DKZ28_06745 or DKZ28_01150)

36. Nucleoside-triphosphatase (CTP), EC 3.6.1.15, 3.6.1.5
   CTP + H2O => CDP + H+ + Phosphate  (cytosol)
   Genes: DKZ28_04585

37. Ribonucleoside-diphosphate reductase (CDP), EC 1.17.4.1
   CDP + Reduced thioredoxin => DCDP + H2O + Oxidized thioredoxin  (cytosol)
   Genes: DKZ28_03255 and DKZ28_03250

38. Cytidylate kinase (dCMP), EC 2.7.4.13, 2.7.4.14, 2.7.4.25
   ATP + DCMP <=> ADP + DCDP  (cytosol)
   Genes: DKZ28_00490

39. Nucleoside-diphosphate kinase (ATP:dCDP), EC 2.7.4.6
   ATP + DCDP <=> ADP + DCTP  (cytosol)
   Genes: DKZ28_01150 or DKZ28_06745

40. Ribonucleoside-diphosphate reductase (CDP) (glutaredoxin)
   CDP + Glutaredoxin (reduced) => DCDP + Glutaredoxin (oxidized) + H2O  (cytosol)
   Genes: (DKZ28_03250 and DKZ28_03255 and b1064_missing) or (b0849_missing and DKZ28_03250 and DKZ28_03255) or (DKZ28_03250 and DKZ28_03255 and b3610_missing) or (DKZ28_03250 and DKZ28_03255 and b1654_missing)

41. Ribonucleoside triphosphate reductase  CTP, EC 1.17.4.2
   CTP + Reduced thioredoxin => DCTP + H2O + Oxidized thioredoxin  (cytosol)
   Genes: ((LLMG_RS07755_missing or DKZ28_09355) or (DKZ28_06535 or DKZ28_09355)) or (DKZ28_09355 or DKZ28_10005 or DKZ28_06535)

42. Ribonucleoside-triphosphate reductase (CTP) (flavodoxin)
   CTP + 2 Flavodoxin reduced + 2 H+ => DCTP + 2 Flavodoxin semi oxidized + H2O  (cytosol)
   Genes: (b2895_missing and DKZ28_09355) or (DKZ28_09355 and b3924_missing and b0684_missing and DKZ28_09350) or (DKZ28_09355 and b3924_missing and b2895_missing and DKZ28_09350) or (b0684_missing and DKZ28_09355)

43. Deoxyadenylate kinase, EC 2.7.4.11, 2.7.4.13, 2.7.4.3
   ATP + DAMP <=> ADP + DADP  (cytosol)
   Genes: DKZ28_01150

44. Nucleoside-diphosphate kinase (ATP:dADP), EC 2.7.4.6
   ATP + DADP <=> ADP + DATP  (cytosol)
   Genes: DKZ28_01150 or DKZ28_06745

45. Deoxyguanylate kinase (dGMP:ATP), EC 2.7.4.12, 2.7.4.13, 2.7.4.8
   ATP + DGMP <=> ADP + DGDP  (cytosol)
   Genes: DKZ28_04625

46. Nucleoside-diphosphate kinase (ATP:dGDP), EC 2.7.4.6
   ATP + DGDP <=> ADP + DGTP  (cytosol)
   Genes: DKZ28_01150 or DKZ28_06745

47. Malonic semialdehyde reductase, EC 1.1.1.-, 1.1.1.298
   H+ + Malonate semialdehyde + Nicotinamide adenine dinucleotide phosphate - reduced => 3-Hydroxypropanoate + Nicotinamide adenine dinucleotide phosphate  (cytosol)
   Genes: b1008_missing or DKZ28_02030

48. Nucleoside-diphosphate kinase (ATP:GDP), EC 2.7.4.6
   ATP + GDP <=> ADP + GTP  (cytosol)
   Genes: DKZ28_10040 or (DKZ28_01150 or DKZ28_06745)

49. Nucleoside-diphosphate kinase (ATP:UDP), EC 2.7.4.6
   ATP + UDP <=> ADP + UTP  (cytosol)
   Genes: DKZ28_01150 or DKZ28_06745

50. Ribonucleoside triphosphate reductase  UTP, EC 1.17.4.2
   Reduced thioredoxin + UTP => DUTP + H2O + Oxidized thioredoxin  (cytosol)
   Genes: ((LLMG_RS07755_missing or DKZ28_09355) or (DKZ28_06535 or DKZ28_09355)) or (DKZ28_09355 or DKZ28_10005 or DKZ28_06535)

51. DUTP diphosphatase, EC 3.6.1.-, 3.6.1.23, 3.6.1.9
   DUTP + H2O => DUMP + H+ + Diphosphate  (cytosol)
   Genes: LLMG_RS04195_missing or DKZ28_03130

52. 5'-nucleotidase (dUMP), EC 3.1.3.5, 3.1.3.89
   DUMP + H2O => Deoxyuridine + Phosphate  (cytosol)
   Genes: DKZ28_11075

53. Deoxyuridine kinase (ATP:Deoxyuridine), EC 2.7.1.145, 2.7.1.21
   ATP + Deoxyuridine => ADP + DUMP + H+  (cytosol)
   Genes: DKZ28_07310

54. Thymidylate synthase, EC 2.1.1.45
   DUMP + 5,10-Methylenetetrahydrofolate => 7,8-Dihydrofolate + DTMP  (cytosol)
   Genes: DKZ28_00525

55. DTMP kinase, EC 2.7.4.12, 2.7.4.13, 2.7.4.9
   ATP + DTMP <=> ADP + DTDP  (cytosol)
   Genes: DKZ28_03295

56. Nucleoside-diphosphate kinase (ATP:dTDP), EC 2.7.4.6
   ATP + DTDP <=> ADP + DTTP  (cytosol)
   Genes: DKZ28_01150 or DKZ28_06745

57. 5'-nucleotidase (dTMP), EC 3.1.3.35, 3.1.3.5, 3.1.3.89
   DTMP + H2O => Phosphate + Thymidine  (cytosol)
   Genes: DKZ28_11075

58. Thymidine kinase (ATP:thymidine), EC 2.7.1.145, 2.7.1.21
   ATP + Thymidine => ADP + DTMP + H+  (cytosol)
   Genes: DKZ28_07310

59. Uridylate kinase (dUMP), EC 2.7.4.13, 2.7.4.4, 2.7.4.9
   ATP + DUMP => ADP + DUDP  (cytosol)
   Genes: DKZ28_05165 or DKZ28_00490

60. Nucleoside-diphosphate kinase (ATP:dUDP), EC 2.7.4.6
   ATP + DUDP <=> ADP + DUTP  (cytosol)
   Genes: DKZ28_01150 or DKZ28_06745

61. Ribonucleoside-triphosphate reductase (UTP) (flavodoxin)
   2 Flavodoxin reduced + 2 H+ + UTP => DUTP + 2 Flavodoxin semi oxidized + H2O  (cytosol)
   Genes: (b0684_missing and DKZ28_09355) or (DKZ28_09355 and b3924_missing and b0684_missing and DKZ28_09350) or (DKZ28_09355 and b3924_missing and b2895_missing and DKZ28_09350) or (b2895_missing and DKZ28_09355)

62. Nicotinate-nucleotide adenylyltransferase, EC 2.7.7.1, 2.7.7.18
   ATP + H+ + Nicotinate D-ribonucleotide => Deamino-NAD+ + Diphosphate  (cytosol)
   Genes: LLMG_RS01240_missing or DKZ28_02535

63. 5'-nucleotidase (dCMP), EC 3.1.3.5, 3.1.3.89
   DCMP + H2O => Deoxycytidine + Phosphate  (cytosol)
   Genes: DKZ28_11075

64. deoxycytidine deaminase, EC 3.5.4.5
   Deoxycytidine + H2O + H+ => Deoxyuridine + Ammonium  (cytosol)
   Genes: DKZ28_01955

65. 5'-nucleotidase (CMP), EC 3.1.3.5, 3.1.3.91
   CMP + H2O => Cytidine + Phosphate  (cytosol)
   Genes: (b2744_missing or DKZ28_03920) or DKZ28_11075

66. cytidine deaminase, EC 3.5.4.5
   Cytidine + H2O + H+ => Ammonium + Uridine  (cytosol)
   Genes: DKZ28_01955

67. ATP:cytidine 5'-phosphotransferase, EC 2.7.1.213, 2.7.1.48
   ATP + Cytidine => ADP + CMP + H+  (cytosol)
   Genes: DKZ28_02435

68. Cytidine kinase (GTP), EC 2.7.1.213, 2.7.1.48
   Cytidine + GTP => CMP + GDP + H+  (cytosol)
   Genes: DKZ28_02435

69. 5'-nucleotidase (dAMP), EC 3.1.3.5, 3.1.3.89
   DAMP + H2O => Deoxyadenosine + Phosphate  (cytosol)
   Genes: DKZ28_11075

70. Deoxyadenosine deaminase, EC 3.5.4.4
   Deoxyadenosine + H2O + H+ => Deoxyinosine + Ammonium  (cytosol)
   Genes: DKZ28_03265

71. 5'-nucleotidase (AMP), EC 3.1.3.5
   AMP + H2O => Adenosine + Phosphate  (cytosol)
   Genes: (b3399_missing or b2744_missing or b2361_missing or DKZ28_03920) or DKZ28_11075

72. Adenosine deaminase, EC 3.5.4.4
   Adenosine + H2O + H+ => Inosine + Ammonium  (cytosol)
   Genes: DKZ28_03265 or LLMG_RS01565_missing

73. Adenosine kinase, EC 2.7.1.20, 2.7.1.74
   Adenosine + ATP => ADP + AMP + H+  (cytosol)
   Genes: DKZ28_01150

74. 5'-nucleotidase (dGMP), EC 3.1.3.5, 3.1.3.89
   DGMP + H2O => Deoxyguanosine + Phosphate  (cytosol)
   Genes: DKZ28_11075

75. Nucleoside-triphosphatase (ITP), EC 3.6.1.-, 3.6.1.5
   H2O + ITP => H+ + IDP + Phosphate  (cytosol)
   Genes: DKZ28_04585 or b4394_missing

76. Nucleoside-triphosphatase (GTP), EC 3.6.1.15, 3.6.1.5, 3.6.5.1, 3.6.5.2, 3.6.5.3, 3.6.5.4, 3.6.5.5, 3.6.5.6
   GTP + H2O => GDP + H+ + Phosphate  (cytosol)
   Genes: b3590_missing or b2918_missing or b4352_missing or DKZ28_04585 or b2727_missing or b2173_missing or DKZ28_10850

77. Nucleoside triphosphate pyrophosphorylase (ditp), EC 3.6.1.-, 3.6.1.66
   DITP(4-) + H2O => DIMP + H+ + Diphosphate  (cytosol)
   Genes: DKZ28_03815

78. Nucleoside triphosphate pyrophosphorylase (xtp), EC 3.6.1.-, 3.6.1.66
   H2O + XTP => H+ + Diphosphate + Xanthosine 5'-phosphate  (cytosol)
   Genes: DKZ28_03815

79. Nucleoside triphosphate pyrophosphorylase (itp), EC 3.6.1.-, 3.6.1.8, 3.6.1.9
   H2O + ITP => H+ + IMP + Diphosphate  (cytosol)
   Genes: DKZ28_03815

80. Ribonucleoside-diphosphate reductase (ADP), EC 1.17.4.1
   ADP + Reduced thioredoxin => DADP + H2O + Oxidized thioredoxin  (cytosol)
   Genes: (DKZ28_03250 and DKZ28_03255 and DKZ28_03800) or (DKZ28_03250 and DKZ28_03255 and DKZ28_02620) or (DKZ28_03250 and DKZ28_03255 and DKZ28_04035)

81. Ribonucleoside-diphosphate reductase (ADP) (glutaredoxin)
   ADP + Glutaredoxin (reduced) => DADP + Glutaredoxin (oxidized) + H2O  (cytosol)
   Genes: (b0849_missing and DKZ28_03250 and DKZ28_03255) or (DKZ28_03250 and DKZ28_03255 and b1064_missing) or (DKZ28_03250 and DKZ28_03255 and b3610_missing) or (DKZ28_03250 and DKZ28_03255 and b1654_missing)

82. Ribonucleoside-diphosphate reductase (GDP), EC 1.17.4.1
   GDP + Reduced thioredoxin => DGDP + H2O + Oxidized thioredoxin  (cytosol)
   Genes: DKZ28_03255 and DKZ28_03250

83. Ribonucleoside-diphosphate reductase (GDP) (glutaredoxin)
   GDP + Glutaredoxin (reduced) => DGDP + Glutaredoxin (oxidized) + H2O  (cytosol)
   Genes: (DKZ28_03250 and DKZ28_03255 and b1654_missing) or (b0849_missing and DKZ28_03250 and DKZ28_03255) or (DKZ28_03250 and DKZ28_03255 and b1064_missing) or (DKZ28_03250 and DKZ28_03255 and b3610_missing)

84. Ribonucleoside-diphosphate reductase (UDP), EC 1.17.4.1
   Reduced thioredoxin + UDP => DUDP + H2O + Oxidized thioredoxin  (cytosol)
   Genes: (DKZ28_03250 and DKZ28_03255 and DKZ28_03800) or (DKZ28_03250 and DKZ28_03255 and DKZ28_02620) or (DKZ28_03250 and DKZ28_03255 and DKZ28_04035)

85. Ribonucleoside-diphosphate reductase (UDP) (glutaredoxin)
   Glutaredoxin (reduced) + UDP => DUDP + Glutaredoxin (oxidized) + H2O  (cytosol)
   Genes: (DKZ28_03250 and DKZ28_03255 and b1654_missing) or (b0849_missing and DKZ28_03250 and DKZ28_03255) or (DKZ28_03250 and DKZ28_03255 and b3610_missing) or (DKZ28_03250 and DKZ28_03255 and b1064_missing)

86. Ribonucleoside triphosphate reductase  ATP, EC 1.17.4.2
   ATP + Reduced thioredoxin => DATP + H2O + Oxidized thioredoxin  (cytosol)
   Genes: ((LLMG_RS07755_missing or DKZ28_09355) or (DKZ28_06535 or DKZ28_09355)) or (DKZ28_09355 or DKZ28_10005 or DKZ28_06535)

87. Ribonucleoside-triphosphate reductase (ATP) (flavodoxin)
   ATP + 2 Flavodoxin reduced + 2 H+ => DATP + 2 Flavodoxin semi oxidized + H2O  (cytosol)
   Genes: (b0684_missing and DKZ28_09355) or (DKZ28_09355 and b3924_missing and b0684_missing and DKZ28_09350) or (DKZ28_09355 and b3924_missing and b2895_missing and DKZ28_09350) or (b2895_missing and DKZ28_09355)

88. Ribonucleoside triphosphate reductase  GTP, EC 1.17.4.2
   GTP + Reduced thioredoxin => DGTP + H2O + Oxidized thioredoxin  (cytosol)
   Genes: ((LLMG_RS07755_missing or DKZ28_09355) or (DKZ28_06535 or DKZ28_09355)) or (DKZ28_09355 or DKZ28_10005 or DKZ28_06535)

89. Ribonucleoside-triphosphate reductase (GTP) (flavodoxin)
   2 Flavodoxin reduced + GTP + 2 H+ => DGTP + 2 Flavodoxin semi oxidized + H2O  (cytosol)
   Genes: (DKZ28_09355 and b3924_missing and b0684_missing and DKZ28_09350) or (DKZ28_09355 and b3924_missing and b2895_missing and DKZ28_09350) or (b2895_missing and DKZ28_09355) or (b0684_missing and DKZ28_09355)

Genes: DKZ28_03265, LLMG_RS01565_missing, DKZ28_01150, DKZ28_01740, LLMG_RS10755_missing, lp_1790_missing, lp_2762_missing, DKZ28_05295, DKZ28_09675, DKZ28_08810, DKZ28_11820, DKZ28_09655, DKZ28_10920, DKZ28_01955, DKZ28_02435, DKZ28_00490, DKZ28_04625, DKZ28_03295, DKZ28_09315, DKZ28_09320, DKZ28_07310, DKZ28_06150, DKZ28_06155, LLMG_RS04195_missing, DKZ28_03130, DKZ28_09240, LLMG_RS05050_missing, b0238_missing, DKZ28_11625, lp_2825_missing, DKZ28_10095, b1008_missing, DKZ28_02030, DKZ28_10040, DKZ28_06745, LLMG_RS01240_missing, DKZ28_02535, DKZ28_11075, b4374_missing, b2744_missing, DKZ28_03920, b3399_missing, b2361_missing, DKZ28_04585, b4394_missing, b3590_missing, b2918_missing, b4352_missing, b2727_missing, b2173_missing, DKZ28_10850, DKZ28_03815, b2407_missing, DKZ28_03250, DKZ28_03255, DKZ28_03800, DKZ28_02620, DKZ28_04035, b0849_missing, b1064_missing, b3610_missing, b1654_missing, LLMG_RS07755_missing, DKZ28_09355, DKZ28_06535, DKZ28_10005, b0684_missing, b3924_missing, DKZ28_09350, b2895_missing, DKZ28_00525, DKZ28_05165, DKZ28_07335, DKZ28_01225